Path2Models BMID000000141748: Glycerolipid metabolism
Organism: Microbacterium testaceum (strain StLB037)
10 reactions and 26 genes.
The model assigns no subsystems; reactions are grouped by the KEGG pathway of their KEGG reaction, so a group may be only a fragment of its pathway. Arrows are two-way because the pipeline did not curate directions.

- H(+) + 3-phospho-D-glycerate + ADP <=> D-glycerate + ATP in the intracellular. ATP:(R)-glycerate 3-phosphotransferase (EC 2.7.1.31), encoded by MTES_2231 or MTES_2850 or MetaCyc_GJFH_4279_MONOMER. KEGG R01514.
- H2O + D-glyceraldehyde + NAD(+) <=> 2 H(+) + NADH(2-) + D-glycerate in the intracellular. D-Glyceraldehyde:NAD+ oxidoreductase (EC 1.2.1.3), encoded by MTES_1530 or MetaCyc_GJFH_226_MONOMER or MetaCyc_GJFH_285_MONOMER or MetaCyc_GJFH_1604_MONOMER or MetaCyc_GJFH_1763_MONOMER or MetaCyc_GJFH_4182_MONOMER. KEGG R01752.
- H(+) + NADH(2-) + glycerone <=> NAD(+) + alditol in the intracellular. glycerol:NAD+ 2-oxidoreductase (EC 1.1.1.1, 1.1.1.14, 1.1.1.287, 1.1.1.6, 1.1.99.22), no gene assigned. KEGG R01034.
- H(+) + sn-glycerol 3-phosphate(2-) + ADP <=> ATP + alditol in the intracellular. ATP:glycerol 3-phosphotransferase (EC 2.7.1.30), encoded by MTES_0401 or MetaCyc_GJFH_688_MONOMER. KEGG R00847.
- H2O + sn-glycerol 3-phosphate(2-) <=> alditol + phosphate in the intracellular. sn-glycerol-3-phosphate phosphohydrolase (EC 3.1.3.21), encoded by MTES_0401. KEGG R00841.
- H(+) + ADP + glycerone phosphate <=> ATP + glycerone in the intracellular. ATP:glycerone phosphotransferase (EC 2.7.1.29), encoded by MTES_0395 or MTES_0396 or MTES_2016 or MetaCyc_GJFH_605_MONOMER or MetaCyc_GJFH_606_MONOMER or MetaCyc_GJFH_3018_MONOMER. KEGG R01011.
- 3-[alpha-D-galactosyl-(1->6)-beta-D-galactosyl]-1,2-diacyl-sn-glycerol + H2O <=> D-galactopyranose + 1,2-diacyl-3-beta-D-galactosyl-sn-glycerol in the intracellular. Digalactosyl-diacylglycerol galactohydrolase (EC 3.2.1.22), encoded by MTES_1350 or MTES_2021 or MTES_2077 or MTES_2872. KEGG R04470.
- 1,2-diacyl-sn-glycerol + phosphate <=> a 1,2-diacylglycerol-3-phosphate + H2O in the intracellular. 1,2-diacyl-sn-glycerol 3-phosphate phosphohydrolase (EC 3.1.3.4, 3.1.3.81), encoded by MetaCyc_GJFH_3739_MONOMER. KEGG R02239.
- a 1,2-diacylglycerol-3-phosphate + CoA <=> 1-acyl-sn-glycerol 3-phosphate + acyl-CoA in the intracellular. acyl-CoA:1-acyl-sn-glycerol-3-phosphate 2-O-acyltransferase (EC 2.3.1.51), encoded by MTES_0118 or MTES_0394 or MetaCyc_GJFH_189_MONOMER or MetaCyc_GJFH_4858_MONOMER. KEGG R02241.
- CoA + 1-acyl-sn-glycerol 3-phosphate <=> acyl-CoA + sn-glycerol 3-phosphate(2-) in the intracellular. acyl-CoA:sn-glycerol-3-phosphate 1-O-acyltransferase (EC 2.3.1.15), no gene assigned. KEGG R00851.